One subsystem of AGORA2 Lactococcus garvieae IPLA 31405, a genome-scale metabolic model of Lactococcus garvieae IPLA 31405, version 2.01: 4 reactions and 7 genes.
Reactions are grouped by the subsystem they have in other AGORA2 strains.

1. Retinol Dehydrogenase (All-Trans), EC 1.1.1.1, 1.1.1.105
   Nicotinamide adenine dinucleotide + All-trans-Retinol <=> proton + Nicotinamide adenine dinucleotide - reduced + All-trans-Retinal  (cytoplasm)
   Genes: WP_003133786.1 or WP_003133355.1 or Y7C_RS00715 or Y7C_RS06580

2. Retinol Isomerase (11-Cis), EC 5.2.1.7
   All-trans-Retinol <=> 11-cis-retinol  (cytoplasm)
   Genes: WP_004258230.1

3. Long-Chain-Alcohol O-Fatty-Acyltransferase, EC 2.3.1.75, 2.3.1.76, 2.3.1.135
   Palmitoyl-CoA (n-C16:0CoA) + 11-cis-retinol <=> 11-Cis-Retinyl-Palmitate + Coenzyme A  (cytoplasm)
   Genes: WP_004256194.1 or Y7C_RS04790

4. Acyl-CoA:retinol O-acyltransferase
   Acyl coenzyme A + All-trans-Retinol <=> Retinyl Ester + Coenzyme A + proton  (cytoplasm)
   Genes: Y7C_RS04790 or WP_004256194.1

Subsystem: Vitamin A metabolism